Vitamin B6 metabolism in Enterococcus faecium EnGen0377
Subsystem of AGORA2 Enterococcus faecium EnGen0377, a genome-scale metabolic model of Enterococcus faecium EnGen0377, version 2.01. It holds 4 reactions and 5 genes.

1. Erythrose 4-phosphate dehydrogenase, EC 1.2.1.72
   D-Erythrose 4-phosphate + H2O + NAD+ ⇌ 4-Phospho-D-erythronate + 2 H+ + NADH  (cytosol)
   Genes: 1138939.4.1611.peg or 1138939.4.2288.peg
   MetaNetX MNXR1822

2. Erythronate 4-phosphate (4per) dehydrogenase, EC 1.1.1.290
   4-Phospho-D-erythronate + NAD+ ⇌ H+ + NADH + 2-Oxo-3-hydroxy-4-phosphobutanoate  (cytosol)
   Genes: 1138939.4.1264_4.peg or 1138939.4.2823_4.peg
   MetaNetX MNXR4160

3. Pyridoxine biosynthesis glutamine amidotransferase, EC 2.4.2.-
   Glyceraldehyde 3-phosphate + L-glutamine + D-ribulose 5-phosphate(2-) → L-glutamate + 3 H2O + H+ + phosphate + Pyridoxal 5-phosphate  (cytosol)
   MetaNetX MNXR79873

4. Pyridoxal Kinase, EC 2.7.1.35
   ATP + Pyridoxal → ADP + H+ + Pyridoxal 5-phosphate  (cytosol)
   Genes: 1138939.4.1716_12.peg
   Rhea 10227; KEGG R00174; MetaNetX MNXR103361